One subsystem of Halomonas_elongata_DL7_SEED_model (elenagasl/regolith-fertilization-models), a genome-scale metabolic model of Halomonas elongata: 7 reactions and 6 genes.
The model file names no subsystems; reactions are grouped by the subsystem or pathway that their identifiers have in BiGG, VMH, KEGG or MetaCyc, so a group may be only a fragment of its pathway.

reaction | equation | compartment | EC | gene rule | PMID
chenodeoxycholoyltaurine amidohydrolase | H2O + Taurochenodeoxycholate <-> Taurine + Chenodiol | cytosol_0 | 3.5.1.24, 3.5.1.74 | fig|2746.29.peg.1446 or fig|2746.29.peg.2634 | -
Taurocholate amidohydrolase | H2O + Taurocholate <-> Taurine + Cholate | cytosol_0 | 3.5.1.24 | fig|2746.29.peg.2634 or fig|2746.29.peg.1446 | -
choloyl-CoA hydrolase | H2O + Choloyl-CoA <-> CoA + 2 H+ + Cholate | cytosol_0 | 3.1.2.27 | fig|2746.29.peg.1578 | -
Glycocholate amidohydrolase | H2O + Glycocholate <-> Glycine + Cholate | cytosol_0 | 3.5.1.24 | fig|2746.29.peg.2634 or fig|2746.29.peg.1446 | -
Glycochenodeoxycholate amidohydrolase | H2O + Glycochenodeoxycholate <-> Glycine + Chenodiol | cytosol_0 | 3.5.1.24 | fig|2746.29.peg.1446 or fig|2746.29.peg.2634 | -
3alpha 7alpha 12alpha 24 tetrahydroxy 5beta cholestanoyl CoA NAD plus oxidoreductase | NAD + 3alpha,7alpha,12alpha,24-Tetrahydroxy-5beta-cholestanoyl-CoA <-> NADH + H+ + 3alpha,7alpha,12alpha-Trihydroxy-5beta-24-oxocholestanoyl-CoA | cytosol_0 | 1.1.1.35 | fig|2746.29.peg.1253 or fig|2746.29.peg.816 or fig|2746.29.peg.3247 | -
3alpha 7alpha 24 trihydroxy 5beta cholestanoyl CoA NAD plus oxidoreductase | NAD + 3alpha,7alpha,24-Trihydroxy-5beta-cholestanoyl-CoA <-> NADH + H+ + 3alpha,7alpha-Dihydroxy-5beta-24-oxocholestanoyl-CoA | cytosol_0 | 1.1.1.35 | fig|2746.29.peg.1253 or fig|2746.29.peg.816 or fig|2746.29.peg.3247 | -

Subsystem: Primary bile acid biosynthesis